One subsystem of 33871.0 (lanl/friendlyNets), a genome-scale metabolic model of Coriobacterium glomerans: 16 reactions and 24 genes.
The model file names no subsystems; reactions are grouped by the subsystem or pathway that their identifiers have in BiGG, VMH, KEGG or MetaCyc, so a group may be only a fragment of its pathway.

- UDP-glucose <=> UDP-galactose in the cytosol. UDPglucose 4-epimerase (EC 5.1.3.2), encoded by AEB06332.1.
- UDP-galactose <=> UDP-D-galacto-1,4-furanose in the cytosol. UDP-D-galactopyranose furanomutase (EC 5.4.99.9), encoded by AEB06857.1.
- UDP-glucose + D-Galactose 1-phosphate <=> UDP-galactose + Glucose-1-phosphate in the cytosol. UDPglucose:alpha-D-galactose-1-phosphate uridylyltransferase (EC 2.7.7.12), encoded by AEB07859.1.
- Dulcose + Protein N-pros-phosphohistidine <=> Galactitol 1-phosphate + Protein histidine in the cytosol. Protein-N(pai)-phosphohistidine:sugar N(pai)-phosphotransferase (EC 2.7.1.69), encoded by AEB06533.1 or AEB06649.1 or AEB07042.1 or AEB07657.1 or AEB06650.1 or AEB06534.1 or AEB07376.1 or AEB07786.1 or AEB07658.1 or AEB06239.1 or AEB07042.1 or AEB06802.1 or AEB07785.1.
- NAD + Galactitol 1-phosphate <=> NADH + H+ + D-Tagatose 6-phosphate in the cytosol. Galactitol-1-phosphate:NAD oxidoreductase (EC 1.1.1.-, 1.1.1.251), encoded by AEB07331.1 or AEB06535.1.
- D-Tagatose 6-phosphate + ATP => D-Tagatose 1,6-biphosphate + ADP + H+ in the cytosol. ATP:D-tagatose-6-phosphate 1-phosphotransferase (EC 2.7.1.11, 2.7.1.144, 2.7.1.56), encoded by AEB06530.1.
- D-Tagatose 1,6-biphosphate <=> Glycerone-phosphate + Glyceraldehyde3-phosphate in the cytosol. D-tagatose 1,6-bisphosphate D-glyceraldehyde-3-phosphate-lyase (glycerone-phosphate-forming) (EC 4.1.2.40), encoded by AEB06537.1.
- N-Acetyl-D-galactosamine 6-phosphate + H2O <=> D-Galactosamine 6-phosphate + Acetate in the cytosol. N-Acetyl-D-galactosamine 6-phosphate amidohydrolase (EC 3.5.1.25), encoded by AEB06528.1.
- Stachyose + H2O => Galactose + Melitose in the cytosol. a-galactosidase (stachyose) (EC 3.2.1.22), encoded by AEB07485.1.
- Melibiose + H2O <=> D-Glucose + Galactose in the cytosol. melibiose galactohydrolase (EC 3.2.1.22), encoded by AEB07485.1.
- ATP + Galactose => ADP + H+ + D-Galactose 1-phosphate in the cytosol. ATP:D-galactose 1-phosphotransferase (EC 2.7.1.6), encoded by AEB07858.1.
- D-Galactose 1-phosphate + UTP => PPi + UDP-galactose in the cytosol. UTP:alpha-D-galactose-1-phosphate uridylyltransferase (EC 2.7.7.10), encoded by AEB07859.1.
- Melitose + H2O => Sucrose + Galactose in the cytosol. Raffinose galactohydrolase (EC 3.2.1.22), encoded by AEB07485.1.
- Sucrose + H2O => D-Glucose + D-Fructose in the cytosol. sucrose glucohydrolase (EC 3.2.1.10, 3.2.1.20, 3.2.1.48), encoded by AEB06470.1 or AEB06702.1.
- Manninotriose + H2O => Galactose + Melibiose in the cytosol. rxn03838 (EC 3.2.1.22), encoded by AEB07485.1.
- alpha-D-Galactose + ATP => ADP + H+ + D-Galactose 1-phosphate in the cytosol. ATP:D-galactose 1-phosphotransferase (EC 2.7.1.6), no gene assigned.

Genes: AEB06530.1, AEB06332.1, AEB06537.1, AEB06470.1, AEB06702.1, AEB06857.1, AEB06533.1, AEB06649.1, AEB07042.1, AEB07657.1, AEB06650.1, AEB06534.1, AEB07376.1, AEB07786.1, AEB07658.1, AEB06239.1, AEB06802.1, AEB07785.1, AEB07485.1, AEB07331.1, AEB06535.1, AEB07859.1, AEB06528.1, AEB07858.1

Subsystem: Galactose metabolism